One subsystem of Lactobacillus shenzhenensis LY-73 (Tjmoutinho/Lactobacillus), a genome-scale metabolic model of Schleiferilactobacillus shenzhenensis: 39 reactions and 39 genes.
The model file names no subsystems; reactions are grouped by the subsystem or pathway that their identifiers have in BiGG, VMH, KEGG or MetaCyc, so a group may be only a fragment of its pathway.

- ATP + CMP + H+ ⇌ ADP + CDP in the cytosol. ATP:CMP phosphotransferase (EC 2.7.4.14, 2.7.4.25), encoded by 1231336_._3_._peg_._229.
- CDP + trdrd → H2O + dCDP + trdox in the cytosol. 2'-Deoxycytidine diphosphate:oxidized-thioredoxin 2'-oxidoreductase (EC 1.17.4.1), encoded by 1231336_._3_._peg_._196 and 1231336_._3_._peg_._2340 and 1231336_._3_._peg_._2341.
- ATP + H+ + dCMP ⇌ ADP + dCDP in the cytosol. ATP:dCMP phosphotransferase (EC 2.7.4.14, 2.7.4.25), encoded by 1231336_._3_._peg_._229.
- NADPH + H+ + trdox ⇌ NADP + trdrd in the cytosol. NADPH:oxidized-thioredoxin oxidoreductase (EC 1.6.4.5, 1.8.1.9), encoded by 1231336_._3_._peg_._604 or 1231336_._3_._peg_._712.
- CTP + trdrd → H2O + dCTP + trdox in the cytosol. 2'-Deoxyuridine 5'-triphosphate:oxydized-thioredoxin 2'-oxidoreductase (EC 1.17.4.2), encoded by 1231336_._3_._peg_._1037.
- 2 H2O + dCTP ⇌ PPi + NH3 + H+ + dUMP in the cytosol. dCTP aminohydrolase (dUMP-forming) (EC 3.5.4.30), encoded by 1231336_._3_._peg_._380.
- ATP + Deoxyuridine ⇌ ADP + H+ + dUMP in the cytosol. ATP:deoxyuridine 5'-phosphotransferase (EC 2.7.1.21), encoded by 1231336_._3_._peg_._82.
- ATP + H+ + dUMP ⇌ ADP + dUDP in the cytosol. ATP:dUMP phosphotransferase (EC 2.7.4.4, 2.7.4.9), encoded by 1231336_._3_._peg_._1210.
- 5-10-Methylenetetrahydrofolate + dUMP → dTMP + Dihydrofolate in the cytosol. 5,10-Methylenetetrahydrofolate:dUMP C-methyltransferase (EC 2.1.1.45), encoded by 1231336_._3_._peg_._237.
- ATP + Thymidine ⇌ ADP + H+ + dTMP in the cytosol. ATP:thymidine 5'-phosphotransferase (EC 2.7.1.21), encoded by 1231336_._3_._peg_._82.
- ATP + H+ + dTMP ⇌ ADP + dTDP in the cytosol. ATP:dTMP phosphotransferase (EC 2.7.4.12, 2.7.4.13, 2.7.4.9), encoded by 1231336_._3_._peg_._693.
- UTP + trdrd → H2O + dUTP + trdox in the cytosol. 2'-Deoxyuridine 5'-triphosphate:oxydized-thioredoxin 2'-oxidoreductase (EC 1.17.4.2), encoded by 1231336_._3_._peg_._1037.
- H2O + dUTP → PPi + 2 H+ + dUMP in the cytosol. dUTP nucleotidohydrolase (EC 3.6.1.19, 3.6.1.23), encoded by (1231336_._3_._peg_._2548 or 1231336_._3_._peg_._660) or 1231336_._3_._peg_._562.
- UDP + trdrd → H2O + dUDP + trdox in the cytosol. 2'-Deoxyuridine 5'-diphosphate:oxidized-thioredoxin 2'-oxidoreductase (EC 1.17.4.1), encoded by 1231336_._3_._peg_._196 and 1231336_._3_._peg_._2340 and 1231336_._3_._peg_._2341.
- H2O + S-Dihydroorotate ⇌ H+ + N-Carbamoyl-L-aspartate in the cytosol. (S)-Dihydroorotate amidohydrolase (EC 3.5.2.3), encoded by 1231336_._3_._peg_._2473.
- ITP + Cytidine ⇌ CMP + H+ + IDP in the cytosol. ITP:cytidine 5'-phosphotransferase (EC 2.7.1.48), encoded by 1231336_._3_._peg_._229.
- ITP + Uridine ⇌ H+ + IDP + UMP in the cytosol. ITP:uridine 5'-phosphotransferase (EC 2.7.1.48), encoded by 1231336_._3_._peg_._1168.
- GTP + Uridine ⇌ GDP + H+ + UMP in the cytosol. GTP:uridine 5'-phosphotransferase (EC 2.7.1.48), encoded by 1231336_._3_._peg_._1168.
- ATP + H+ + UMP ⇌ ADP + UDP in the cytosol. ATP:UMP phosphotransferase (EC 2.7.4.14, 2.7.4.22, 2.7.4.4), encoded by 1231336_._3_._peg_._456 or 1231336_._3_._peg_._1210.
- ATP + Uridine ⇌ ADP + H+ + UMP in the cytosol. ATP:uridine 5'-phosphotransferase (EC 2.7.1.48), encoded by 1231336_._3_._peg_._1168.
- GTP + Cytidine ⇌ GDP + CMP + H+ in the cytosol. GTP:cytidine 5'-phosphotransferase (EC 2.7.1.-, 2.7.1.48), encoded by 1231336_._3_._peg_._1168.
- H2O + 2',3'-Cyclic CMP → H+ + 3'-CMP in the cytosol. 2',3'-Cyclic CMP 3'-nucleotidohydrolase (EC 3.1.4.16), encoded by 1231336_._3_._peg_._209.
- H2O + 2',3'-Cyclic UMP → H+ + 3'-UMP in the cytosol. 2',3'-Cyclic UMP 3'-nucleotidohydrolase (EC 3.1.4.16), encoded by 1231336_._3_._peg_._209.
- H2O + ATP + L-Glutamine + UTP → ADP + Phosphate + L-Glutamate + CTP + 2 H+ in the cytosol. UTP:L-glutamine amido-ligase (ADP-forming) (EC 6.3.4.2), encoded by 1231336_._3_._peg_._2655.
- ATP + NH3 + UTP ⇌ ADP + Phosphate + CTP + 2 H+ in the cytosol. UTP:ammonia ligase(ADP-forming) (EC 6.3.4.2), encoded by 1231336_._3_._peg_._2655.
- H2O + 2 ATP + L-Glutamine + H2CO3 → 2 ADP + Phosphate + L-Glutamate + 2 H+ + Carbamoylphosphate in the cytosol. hydrogen-carbonate:L-glutamine amido-ligase (ADP-forming, carbamate-phosphorylating) (EC 6.3.5.5), encoded by (1231336_._3_._peg_._2474 or 1231336_._3_._peg_._301) and (1231336_._3_._peg_._2475 or 1231336_._3_._peg_._300).
- L-Aspartate + Carbamoylphosphate → Phosphate + H+ + N-Carbamoyl-L-aspartate in the cytosol. Carbamoyl-phosphate:L-aspartate carbamoyltransferase (EC 2.1.3.2), encoded by 1231336_._3_._peg_._2472.
- ATP + Cytidine ⇌ ADP + CMP + H+ in the cytosol. ATP:cytidine 5'-phosphotransferase (EC 2.7.1.-, 2.7.1.213, 2.7.1.48), encoded by 1231336_._3_._peg_._1168.
- UTP + Cytidine ⇌ UDP + CMP + H+ in the cytosol. UTP:cytidine 5'-phosphotransferase (EC 2.7.1.48), encoded by 1231336_._3_._peg_._1168.
- H2O + H+ + Deoxycytidine → NH3 + Deoxyuridine in the cytosol. Deoxycytidine aminohydrolase (EC 3.5.4.14, 3.5.4.5), encoded by 1231336_._3_._peg_._380 or 1231336_._3_._peg_._1200.
- Phosphate + Deoxyuridine ⇌ Uracil + deoxyribose-1-phosphate in the cytosol. deoxyuridine:orthophosphate 2-deoxy-D-ribosyltransferase (EC 2.4.2.1, 2.4.2.23, 2.4.2.3), encoded by 1231336_._3_._peg_._2820 or 1231336_._3_._peg_._1935.
- Uracil + ribose-5-phosphate → H2O + Pseudouridine 5'-phosphate in the cytosol. uracil hydro-lyase (adding D-ribose 5-phosphate;pseudouridine-5'-phosphate-forming) (EC 3.2.-.-, 4.2.1.70), encoded by (1231336_._3_._peg_._305 or 1231336_._3_._peg_._559) and 1231336_._3_._peg_._222 and 1231336_._3_._peg_._2454.
- Uracil + PRPP → PPi + H+ + UMP in the cytosol. UMP:diphosphate phospho-alpha-D-ribosyltransferase (EC 2.4.2.9), encoded by 1231336_._3_._peg_._303 and 1231336_._3_._peg_._87.
- Phosphate + Uridine ⇌ Uracil + Ribose 1-phosphate in the cytosol. Uridine:phosphate alpha-D-ribosyltransferase (EC 2.4.2.2, 2.4.2.3), encoded by 1231336_._3_._peg_._1935 or 1231336_._3_._peg_._2848.
- Phosphate + Cytidine ⇌ Cytosine + Ribose 1-phosphate in the cytosol. Cytidine:orthophosphate alpha-D-ribosyltransferase (EC 2.4.2.2), encoded by 1231336_._3_._peg_._1935.
- O2 + S-Dihydroorotate → H2O2 + Orotate in the cytosol. (S)-dihydroorotate:fumarate oxidoreductase (EC 1.3.3.1, 1.3.98.1), encoded by 1231336_._3_._peg_._384.
- PRPP + Orotate → PPi + H+ + Orotidylic acid in the cytosol. Orotidine-5'-phosphate:diphosphate phospho-alpha-D-ribosyl-transferase (EC 2.4.2.10), encoded by 1231336_._3_._peg_._972 or 1231336_._3_._peg_._1714.
- H+ + Orotidylic acid → CO2 + UMP in the cytosol. orotidine-5'-phosphate carboxy-lyase (UMP-forming) (EC 4.1.1.23), encoded by 1231336_._3_._peg_._973.
- H2O + H+ + Cytidine → NH3 + Uridine in the cytosol. Cytidine aminohydrolase (EC 3.5.4.5), encoded by 1231336_._3_._peg_._380 or 1231336_._3_._peg_._1200.

Subsystem: Pyrimidine metabolism